One subsystem of ML_bin_13_pep (JianfengLiu1/Biohydrogen_GEMs_iMeta), a genome-scale metabolic model of an organism or community that the file does not name: 20 reactions and 4 genes.
The model file names no subsystems; reactions are grouped by the subsystem or pathway that their identifiers have in BiGG, VMH, KEGG or MetaCyc, so a group may be only a fragment of its pathway.

1. DATP:cytidine 5'-phosphotransferase, EC 2.7.1.48
   Cytidine + DATP -> CMP + DADP + H+  (cytosol)
   Genes: ML_bin_13_GM000100

2. DATP:uridine 5'-phosphotransferase, EC 2.7.1.48
   DATP + Uridine -> DADP + H+ + UMP  (cytosol)
   Genes: ML_bin_13_GM000100

3. DCMP deaminase, EC 3.5.4.12
   DCMP + H2O + H+ -> DUMP + Ammonium  (cytosol)
   Genes: ML_bin_13_GM001836

4. Thymidylate synthase (FAD dependent), EC 2.1.1.148
   DUMP + H+ + 5,10-Methylenetetrahydrofolate + NADPH -> DTMP + NADP+ + 5,6,7,8-Tetrahydrofolate  (cytosol)

5. DGTP:cytidine 5'-phosphotransferase, EC 2.7.1.48
   Cytidine + DGTP -> CMP + DGDP + H+  (cytosol)
   Genes: ML_bin_13_GM000100

6. DGTP:uridine 5'-phosphotransferase, EC 2.7.1.48
   DGTP + Uridine -> DGDP + H+ + UMP  (cytosol)
   Genes: ML_bin_13_GM000100

7. Dihydropyrimidinase, EC 3.5.2.2
   5,6-dihydrouracil + H2O -> N-Carbamoyl-beta-alanine + H+  (cytosol)

8. Beta-ureidopropionase, EC 3.5.1.6
   N-Carbamoyl-beta-alanine + H2O + 2 H+ -> Beta-Alanine + CO2 + Ammonium  (cytosol)
   Genes: ML_bin_13_GM001756

9. DTTP:cytidine 5'-phosphotransferase, EC 2.7.1.48
   Cytidine + DTTP -> CMP + DTDP + H+  (cytosol)
   Genes: ML_bin_13_GM000100

10. DTTP:uridine 5'-phosphotransferase, EC 2.7.1.48
   DTTP + Uridine -> DTDP + H+ + UMP  (cytosol)
   Genes: ML_bin_13_GM000100

11. DUTP:cytidine 5'-phosphotransferase, EC 2.7.1.48
   Cytidine + DUTP <-> CMP + DUDP + H+  (cytosol)
   Genes: ML_bin_13_GM000100

12. DUTP:uridine 5'-phosphotransferase, EC 2.7.1.48
   DUTP + Uridine -> DUDP + H+ + UMP  (cytosol)
   Genes: ML_bin_13_GM000100

13. UTP:cytidine 5'-phosphotransferase, EC 2.7.1.48
   Cytidine + UTP -> CMP + H+ + UDP  (cytosol)
   Genes: ML_bin_13_GM000100

14. UTP:uridine 5'-phosphotransferase, EC 2.7.1.48
   Uridine + UTP -> H+ + UDP + UMP  (cytosol)
   Genes: ML_bin_13_GM000100

15. RNTR3_2
   CTP + Reduced FMN -> DCTP + FMN C17H19N4O9P + H2O  (cytosol)

16. DCTP:cytidine 5'-phosphotransferase, EC 2.7.1.48
   Cytidine + DCTP -> CMP + DCDP + H+  (cytosol)
   Genes: ML_bin_13_GM000100

17. DCTP:uridine 5'-phosphotransferase, EC 2.7.1.48
   DCTP + Uridine -> DCDP + H+ + UMP  (cytosol)
   Genes: ML_bin_13_GM000100

18. ITP:cytidine 5'-phosphotransferase, EC 2.7.1.48
   Cytidine + ITP -> CMP + H+ + IDP  (cytosol)
   Genes: ML_bin_13_GM000100

19. Pyruvate kinase(5), EC 2.7.1.40
   H+ + IDP + Phosphoenolpyruvate -> ITP + Pyruvate  (cytosol)
   Genes: ML_bin_13_GM001564

20. Uridine kinase (ITP:Uridine), EC 2.7.1.48
   ITP + Uridine -> H+ + IDP + UMP  (cytosol)
   Genes: ML_bin_13_GM000100

Genes: ML_bin_13_GM001756, ML_bin_13_GM000100, ML_bin_13_GM001836, ML_bin_13_GM001564

Subsystem: Pyrimidine metabolism